filtered-Reactions.tbl (DriesClose/Validation-PaRMMoSaHN): NAD de novo biosynthesis I (from aspartate)
Organism: an organism or community that the file does not name
7 reactions and 4 genes.

reaction | equation | compartment | EC | gene rule | PMID
rxn00138_c0: deamido-NAD+:ammonia ligase (AMP-forming) | NH3 + ATP + Deamido-NAD => PPi + 2 H+ + NAD + AMP | cytosol | 6.3.5.1 | EGBHEG_18740 | -
rxn00190_c0: Deamido-NAD+:L-glutamine amido-ligase (AMP-forming) | H2O + ATP + L-Glutamine + Deamido-NAD => PPi + 2 H+ + NAD + L-Glutamate + AMP | cytosol | 6.3.5.1 | EGBHEG_18740 | -
rxn00262_c0: L-Aspartic acid:oxygen oxidoreductase (deaminating) | H2O + O2 + L-Aspartate => H2O2 + NH3 + Oxaloacetate | cytosol | 1.4.3.16 | EGBHEG_17090 or EGBHEG_17095 | -
rxn00338_c0: L-aspartate:oxygen oxidoreductase | O2 + L-Aspartate => H+ + H2O2 + Iminoaspartate | cytosol | 1.4.3.16 | EGBHEG_17090 or EGBHEG_17095 | -
rxn02988_c0: glycerone phosphate:iminosuccinate alkyltransferase (cyclizing) | Iminoaspartate + Glycerone-phosphate => 2 H2O + Phosphate + Quinolinate | cytosol | 2.5.1.72 | EGBHEG_17085 | -
rxn02402_c0: Nicotinate-nucleotide:pyrophosphate phosphoribosyltransferase (carboxylating) | H+ + PRPP + Quinolinate => PPi + CO2 + Nicotinate ribonucleotide | cytosol | 2.4.2.19 | EGBHEG_17090 or EGBHEG_17095 | -
rxn08168_c0: L-aspartate : fumarate oxidoreductase (deaminating) | L-Aspartate + Fumarate => H+ + Iminoaspartate + Succinate | cytosol | 1.4.3.16 | EGBHEG_17090 or EGBHEG_17095 | -